A KEGG organism pathway
Organism: Listeria monocytogenes ATCC 19117 (serotype 4d) (Prokaryotes > Bacteria > Bacilli > Listeria)
Genes are placed on KEGG's reference pathway by orthology. The organism may not use every step.

## Genes
* LMOATCC19117_1343: 5-formyltetrahydrofolate cyclo-ligase family protein [K01934; EC 6.3.3.2]
* folA (LMOATCC19117_1892): dihydrofolate reductase [K00287; EC 1.5.1.3]
* glyA (LMOATCC19117_2549): serine hydroxymethyltransferase [K00600; EC 2.1.2.1]
* thyA (LMOATCC19117_1893): thymidylate synthase [K00560; EC 2.1.1.45]

Name of this pathway: Folate transport and metabolism - Listeria monocytogenes ATCC 19117 (serotype 4d)
KEGG pathway lmoa04981
Class: Organismal Systems > Digestive system
